CA (cumbof/muODE), a genome-scale metabolic model of an organism or community that the file does not name: subsystems with one or two reactions (part 1 of 3)

PPI-HYD
- H2O + PPi => 2 Phosphate + H+ in the cytosol. diphosphate phosphohydrolase (EC 3.6.1.1), encoded by AAVN02000009_1_73.
- H2O + Triphosphate => PPi + Phosphate + H+ in the cytosol. Triphosphate phosphohydrolase (EC 3.6.1.1), encoded by AAVN02000009_1_73.

NA-F0F1ATPSYN
- H2O + ATP => Phosphate + H+ + ADP in the cytosol. ATP phosphohydrolase (protein-secreting) (EC 7.1.2.2), encoded by AAVN02000007_1_103 or AAVN02000009_1_18.
- Phosphate [cytosol] + H+ [cytosol] + ADP [cytosol] + 4 Na+ [extracellular space] => H2O [cytosol] + ATP [cytosol] + 4 Na+ [cytosol]. Na+ F1FO ATP synthase (EC 7.2.2.1), encoded by AAVN02000007_1_103.

PI-ABC-TRANS
- H2O + ATP => Phosphate + H+ + ADP in the cytosol. ATP phosphohydrolase (protein-secreting) (EC 7.1.2.2), encoded by AAVN02000007_1_103 or AAVN02000009_1_18.
- H2O [cytosol] + ATP [cytosol] + Phosphate [extracellular space] => 2 Phosphate [cytosol] + H+ [cytosol] + ADP [cytosol]. phosphate-transporting ATPase (EC 7.3.2.1), encoded by AAVN02000001_1_295 or AAVN02000002_1_339 or AAVN02000006_1_22 or AAVN02000012_1_13.

arsenate detoxification III (mycothiol)
- H2O + ATP => Phosphate + H+ + ADP in the cytosol. ATP phosphohydrolase (protein-secreting) (EC 7.1.2.2), encoded by AAVN02000007_1_103 or AAVN02000009_1_18.

pyrimidine deoxyribonucleotides de novo biosynthesis III
- H2O + ATP => Phosphate + H+ + ADP in the cytosol. ATP phosphohydrolase (protein-secreting) (EC 7.1.2.2), encoded by AAVN02000007_1_103 or AAVN02000009_1_18.

poly(ribitol phosphate) wall teichoic acid biosynthesis I (B. subtilis)
- H2O + ATP => Phosphate + H+ + ADP in the cytosol. ATP phosphohydrolase (protein-secreting) (EC 7.1.2.2), encoded by AAVN02000007_1_103 or AAVN02000009_1_18.
- UDP-N-acetylglucosamine + Undecaprenylphosphate <=> UMP + Undecaprenyl diphospho N-acetyl-glucosamine in the cytosol. UDP-N-acetyl-D-glucosamine:undecaprenyl-phosphate N-acetyl-D-glucosamine phosphotransferase (EC 2.7.8.33), encoded by AAVN02000006_1_64.

poly(ribitol phosphate) wall teichoic acid biosynthesis II (S. aureus)
- H2O + ATP => Phosphate + H+ + ADP in the cytosol. ATP phosphohydrolase (protein-secreting) (EC 7.1.2.2), encoded by AAVN02000007_1_103 or AAVN02000009_1_18.
- UDP-N-acetylglucosamine + Undecaprenylphosphate <=> UMP + Undecaprenyl diphospho N-acetyl-glucosamine in the cytosol. UDP-N-acetyl-D-glucosamine:undecaprenyl-phosphate N-acetyl-D-glucosamine phosphotransferase (EC 2.7.8.33), encoded by AAVN02000006_1_64.

poly(3-O-beta-D-glucopyranosyl-N-acetylgalactosamine 1-phosphate) wall teichoic acid biosynthesis
- H2O + ATP => Phosphate + H+ + ADP in the cytosol. ATP phosphohydrolase (protein-secreting) (EC 7.1.2.2), encoded by AAVN02000007_1_103 or AAVN02000009_1_18.
- UDP-N-acetylglucosamine + Undecaprenylphosphate <=> UMP + Undecaprenyl diphospho N-acetyl-glucosamine in the cytosol. UDP-N-acetyl-D-glucosamine:undecaprenyl-phosphate N-acetyl-D-glucosamine phosphotransferase (EC 2.7.8.33), encoded by AAVN02000006_1_64.

arsenate detoxification II
- H2O + ATP => Phosphate + H+ + ADP in the cytosol. ATP phosphohydrolase (protein-secreting) (EC 7.1.2.2), encoded by AAVN02000007_1_103 or AAVN02000009_1_18.

molybdenum cofactor biosynthesis
- H2O + ATP => Phosphate + H+ + ADP in the cytosol. ATP phosphohydrolase (protein-secreting) (EC 7.1.2.2), encoded by AAVN02000007_1_103 or AAVN02000009_1_18.
- H2O [cytosol] + ATP [cytosol] + Molybdate [extracellular space] => Phosphate [cytosol] + H+ [cytosol] + ADP [cytosol] + Molybdate [cytosol]. ATP phosphohydrolase (molybdate-importing) (EC 3.6.3.29, 3.A.1.8.-), encoded by AAVN02000009_1_18.

roxarsone degradation I
- H2O + ATP => Phosphate + H+ + ADP in the cytosol. ATP phosphohydrolase (protein-secreting) (EC 7.1.2.2), encoded by AAVN02000007_1_103 or AAVN02000009_1_18.

arsenate detoxification I
- H2O + ATP => Phosphate + H+ + ADP in the cytosol. ATP phosphohydrolase (protein-secreting) (EC 7.1.2.2), encoded by AAVN02000007_1_103 or AAVN02000009_1_18.
- H2O [cytosol] + ATP [cytosol] + Phosphate [extracellular space] => 2 Phosphate [cytosol] + H+ [cytosol] + ADP [cytosol]. phosphate-transporting ATPase (EC 7.3.2.1), encoded by AAVN02000001_1_295 or AAVN02000002_1_339 or AAVN02000006_1_22 or AAVN02000012_1_13.

PWY-8421
- H2O + ATP => Phosphate + H+ + ADP in the cytosol. ATP phosphohydrolase (protein-secreting) (EC 7.1.2.2), encoded by AAVN02000007_1_103 or AAVN02000009_1_18.

PWY-8422
- H2O + ATP => Phosphate + H+ + ADP in the cytosol. ATP phosphohydrolase (protein-secreting) (EC 7.1.2.2), encoded by AAVN02000007_1_103 or AAVN02000009_1_18.

PWY-8423
- H2O + ATP => Phosphate + H+ + ADP in the cytosol. ATP phosphohydrolase (protein-secreting) (EC 7.1.2.2), encoded by AAVN02000007_1_103 or AAVN02000009_1_18.

PWY2B4Q-9
- H2O + ATP => Phosphate + H+ + ADP in the cytosol. ATP phosphohydrolase (protein-secreting) (EC 7.1.2.2), encoded by AAVN02000007_1_103 or AAVN02000009_1_18.

poly(glycerol phosphate) wall teichoic acid biosynthesis
- H2O + ATP => Phosphate + H+ + ADP in the cytosol. ATP phosphohydrolase (protein-secreting) (EC 7.1.2.2), encoded by AAVN02000007_1_103 or AAVN02000009_1_18.
- UDP-N-acetylglucosamine + Undecaprenylphosphate <=> UMP + Undecaprenyl diphospho N-acetyl-glucosamine in the cytosol. UDP-N-acetyl-D-glucosamine:undecaprenyl-phosphate N-acetyl-D-glucosamine phosphotransferase (EC 2.7.8.33), encoded by AAVN02000006_1_64.

L-glutamine degradation II
- H+ + NADPH + 2-Oxoglutarate + L-Glutamine => NADP + 2 L-Glutamate in the cytosol. L-Glutamate:NADP+ oxidoreductase (transaminating) (EC 1.4.1.13), encoded by (AAVN02000002_1_298 or AAVN02000004_1_115 or AAVN02000005_1_80 or AAVN02000008_1_65) and AAVN02000005_1_79.
- H2O + NADP + L-Glutamate <=> H+ + NADPH + 2-Oxoglutarate + NH3 in the cytosol. L-Glutamate:NADP+ oxidoreductase (deaminating) (EC 1.4.1.3, 1.4.1.4), encoded by ((AAVN02000002_1_298 or AAVN02000004_1_115 or AAVN02000005_1_80 or AAVN02000008_1_65) and AAVN02000005_1_79) or AAVN02000001_1_161.

polyphosphate metabolism
- PPi + ATP <=> ADP + Triphosphate in the cytosol. polyphosphate kinase (EC 2.7.4.1), encoded by AAVN02000001_1_322.
- Phosphate + ATP => PPi + ADP in the cytosol. polyphosphate kinase (EC 2.7.4.1), encoded by AAVN02000001_1_322.

NAD biosynthesis III (from nicotinamide)
- ATP + Nicotinamide ribonucleotide <=> PPi + NAD in the cytosol. ATP:nicotinamide-nucleotide adenylyltransferase (EC 2.7.7.18), no gene assigned.
- ATP + Nicotinate ribonucleotide <=> PPi + Deamido-NAD in the cytosol. ATP:nicotinamide-nucleotide adenylyltransferase (EC 2.7.7.18), no gene assigned.

NAD salvage pathway IV (from nicotinamide riboside)
- ATP + Nicotinamide ribonucleotide <=> PPi + NAD in the cytosol. ATP:nicotinamide-nucleotide adenylyltransferase (EC 2.7.7.18), no gene assigned.
- ATP + Nicotinate ribonucleotide <=> PPi + Deamido-NAD in the cytosol. ATP:nicotinamide-nucleotide adenylyltransferase (EC 2.7.7.18), no gene assigned.

guadinomine B biosynthesis
- H2O + 2 ATP + CO2 + NH3 => Phosphate + 3 H+ + 2 ADP + Carbamoylphosphate in the cytosol. Carbon-dioxide:ammonia ligase (ADP-forming,carbamate-phosphorylating) (EC 6.3.4.16), encoded by AAVN02000008_1_88.
- ATP + Carbamate <=> ADP + Carbamoylphosphate in the cytosol. ATP:carbamate phosphotransferase (EC 2.7.2.2), encoded by AAVN02000004_1_85.

L-methionine degradation I (to L-homocysteine)
- H2O + ATP + L-Methionine => PPi + Phosphate + H+ + S-Adenosyl-L-methionine in the cytosol. ATP:L-methionine S-adenosyltransferase (EC 2.5.1.6), encoded by AAVN02000001_1_18.
- H2O + ATP + Selenomethionine => PPi + Phosphate + H+ + Se-Adenosylselenomethionine in the cytosol. ATP:L-selenomethione S-adenosyltransferase (EC 2.5.1.6), encoded by AAVN02000001_1_18.

S-adenosyl-L-methionine cycle II
- H2O + ATP + L-Methionine => PPi + Phosphate + H+ + S-Adenosyl-L-methionine in the cytosol. ATP:L-methionine S-adenosyltransferase (EC 2.5.1.6), encoded by AAVN02000001_1_18.
- H2O + ATP + Selenomethionine => PPi + Phosphate + H+ + Se-Adenosylselenomethionine in the cytosol. ATP:L-selenomethione S-adenosyltransferase (EC 2.5.1.6), encoded by AAVN02000001_1_18.

S-adenosyl-L-methionine biosynthesis
- H2O + ATP + L-Methionine => PPi + Phosphate + H+ + S-Adenosyl-L-methionine in the cytosol. ATP:L-methionine S-adenosyltransferase (EC 2.5.1.6), encoded by AAVN02000001_1_18.
- H2O + ATP + Selenomethionine => PPi + Phosphate + H+ + Se-Adenosylselenomethionine in the cytosol. ATP:L-selenomethione S-adenosyltransferase (EC 2.5.1.6), encoded by AAVN02000001_1_18.

glycine cleavage
- NAD + Pyruvate + CoA => CO2 + NADH + Acetyl-CoA in the cytosol. pyruvate:NAD+ 2-oxidoreductase (CoA-acetylating) (EC 1.2.1.104), no gene assigned.

2-oxoisovalerate decarboxylation to isobutanoyl-CoA
- NAD + Pyruvate + CoA => CO2 + NADH + Acetyl-CoA in the cytosol. pyruvate:NAD+ 2-oxidoreductase (CoA-acetylating) (EC 1.2.1.104), no gene assigned.

2-oxoglutarate decarboxylation to succinyl-CoA
- NAD + Pyruvate + CoA => CO2 + NADH + Acetyl-CoA in the cytosol. pyruvate:NAD+ 2-oxidoreductase (CoA-acetylating) (EC 1.2.1.104), no gene assigned.

pyruvate decarboxylation to acetyl CoA
- NAD + Pyruvate + CoA => CO2 + NADH + Acetyl-CoA in the cytosol. pyruvate:NAD+ 2-oxidoreductase (CoA-acetylating) (EC 1.2.1.104), no gene assigned.

2-aminoethylphosphonate degradation I
- NAD + CoA + Acetaldehyde <=> H+ + NADH + Acetyl-CoA in the cytosol. acetaldehyde:NAD+ oxidoreductase (CoA-acetylating) (EC 1.2.1.10), encoded by AAVN02000011_1_64.
- NAD + CoA + Butanal <=> H+ + NADH + Butyryl-CoA in the cytosol. butanal:NAD+ oxidoreductase (CoA-acylating) (EC 1.2.1.57), encoded by AAVN02000011_1_64.

2-hydroxypenta-2,4-dienoate degradation
- NAD + CoA + Acetaldehyde <=> H+ + NADH + Acetyl-CoA in the cytosol. acetaldehyde:NAD+ oxidoreductase (CoA-acetylating) (EC 1.2.1.10), encoded by AAVN02000011_1_64.
- NAD + CoA + Butanal <=> H+ + NADH + Butyryl-CoA in the cytosol. butanal:NAD+ oxidoreductase (CoA-acylating) (EC 1.2.1.57), encoded by AAVN02000011_1_64.

L-threonine degradation IV
- NAD + CoA + Acetaldehyde <=> H+ + NADH + Acetyl-CoA in the cytosol. acetaldehyde:NAD+ oxidoreductase (CoA-acetylating) (EC 1.2.1.10), encoded by AAVN02000011_1_64.
- NAD + CoA + Butanal <=> H+ + NADH + Butyryl-CoA in the cytosol. butanal:NAD+ oxidoreductase (CoA-acylating) (EC 1.2.1.57), encoded by AAVN02000011_1_64.

triethylamine degradation
- NAD + CoA + Acetaldehyde <=> H+ + NADH + Acetyl-CoA in the cytosol. acetaldehyde:NAD+ oxidoreductase (CoA-acetylating) (EC 1.2.1.10), encoded by AAVN02000011_1_64.
- NAD + CoA + Butanal <=> H+ + NADH + Butyryl-CoA in the cytosol. butanal:NAD+ oxidoreductase (CoA-acylating) (EC 1.2.1.57), encoded by AAVN02000011_1_64.

2-deoxy-D-ribose degradation I
- NAD + CoA + Acetaldehyde <=> H+ + NADH + Acetyl-CoA in the cytosol. acetaldehyde:NAD+ oxidoreductase (CoA-acetylating) (EC 1.2.1.10), encoded by AAVN02000011_1_64.
- NAD + CoA + Butanal <=> H+ + NADH + Butyryl-CoA in the cytosol. butanal:NAD+ oxidoreductase (CoA-acylating) (EC 1.2.1.57), encoded by AAVN02000011_1_64.

sulfoacetaldehyde degradation IV
- NAD + CoA + Acetaldehyde <=> H+ + NADH + Acetyl-CoA in the cytosol. acetaldehyde:NAD+ oxidoreductase (CoA-acetylating) (EC 1.2.1.10), encoded by AAVN02000011_1_64.
- NAD + CoA + Butanal <=> H+ + NADH + Butyryl-CoA in the cytosol. butanal:NAD+ oxidoreductase (CoA-acylating) (EC 1.2.1.57), encoded by AAVN02000011_1_64.

sulfoacetaldehyde degradation I
- Phosphate + Acetyl-CoA <=> CoA + Acetylphosphate in the cytosol. acetyl-CoA:phosphate acetyltransferase (EC 2.3.1.8), encoded by AAVN02000001_1_332.

sulfolactate degradation II
- Phosphate + Acetyl-CoA <=> CoA + Acetylphosphate in the cytosol. acetyl-CoA:phosphate acetyltransferase (EC 2.3.1.8), encoded by AAVN02000001_1_332.

L-alanine degradation II (to D-lactate)
- H2O + L-Glutamate + NAD <=> H+ + 2-Oxoglutarate + NH3 + NADH in the cytosol. L-Glutamate:NAD+ oxidoreductase (deaminating) (EC 1.4.1.3), encoded by AAVN02000001_1_161.
- 2-Oxoglutarate + L-Alanine <=> L-Glutamate + Pyruvate in the cytosol. L-Alanine:2-oxoglutarate aminotransferase (EC 2.6.1.2), encoded by AAVN02000002_1_67.

L-glutamate degradation I
- H2O + L-Glutamate + NAD <=> H+ + 2-Oxoglutarate + NH3 + NADH in the cytosol. L-Glutamate:NAD+ oxidoreductase (deaminating) (EC 1.4.1.3), encoded by AAVN02000001_1_161.

L-glutamate biosynthesis II
- H2O + L-Glutamate + NAD <=> H+ + 2-Oxoglutarate + NH3 + NADH in the cytosol. L-Glutamate:NAD+ oxidoreductase (deaminating) (EC 1.4.1.3), encoded by AAVN02000001_1_161.
- H2O + NADP + L-Glutamate <=> H+ + NADPH + 2-Oxoglutarate + NH3 in the cytosol. L-Glutamate:NADP+ oxidoreductase (deaminating) (EC 1.4.1.3, 1.4.1.4), encoded by ((AAVN02000002_1_298 or AAVN02000004_1_115 or AAVN02000005_1_80 or AAVN02000008_1_65) and AAVN02000005_1_79) or AAVN02000001_1_161.

L-glutamate degradation V (via hydroxyglutarate)
- H2O + L-Glutamate + NAD <=> H+ + 2-Oxoglutarate + NH3 + NADH in the cytosol. L-Glutamate:NAD+ oxidoreductase (deaminating) (EC 1.4.1.3), encoded by AAVN02000001_1_161.
- 2 NADH + 2 Oxidizedferredoxin + Crotonyl-CoA => 2 NAD + Butyryl-CoA + 2 Reducedferredoxin in the cytosol. Butyryl-CoA dehydrogenase (Etf complex) (EC 1.3.1.109), encoded by AAVN02000002_1_30.

4-aminobutanoate degradation V
- H2O + L-Glutamate + NAD <=> H+ + 2-Oxoglutarate + NH3 + NADH in the cytosol. L-Glutamate:NAD+ oxidoreductase (deaminating) (EC 1.4.1.3), encoded by AAVN02000001_1_161.
- 2 NADH + 2 Oxidizedferredoxin + Crotonyl-CoA => 2 NAD + Butyryl-CoA + 2 Reducedferredoxin in the cytosol. Butyryl-CoA dehydrogenase (Etf complex) (EC 1.3.1.109), encoded by AAVN02000002_1_30.

L-glutamate degradation X
- H2O + L-Glutamate + NAD <=> H+ + 2-Oxoglutarate + NH3 + NADH in the cytosol. L-Glutamate:NAD+ oxidoreductase (deaminating) (EC 1.4.1.3), encoded by AAVN02000001_1_161.
- H2O + NADP + L-Glutamate <=> H+ + NADPH + 2-Oxoglutarate + NH3 in the cytosol. L-Glutamate:NADP+ oxidoreductase (deaminating) (EC 1.4.1.3, 1.4.1.4), encoded by ((AAVN02000002_1_298 or AAVN02000004_1_115 or AAVN02000005_1_80 or AAVN02000008_1_65) and AAVN02000005_1_79) or AAVN02000001_1_161.

ethene biosynthesis IV (engineered)
- H2O + L-Glutamate + NAD <=> H+ + 2-Oxoglutarate + NH3 + NADH in the cytosol. L-Glutamate:NAD+ oxidoreductase (deaminating) (EC 1.4.1.3), encoded by AAVN02000001_1_161.

L-glutamate degradation XI (reductive Stickland reaction)
- H2O + L-Glutamate + NAD <=> H+ + 2-Oxoglutarate + NH3 + NADH in the cytosol. L-Glutamate:NAD+ oxidoreductase (deaminating) (EC 1.4.1.3), encoded by AAVN02000001_1_161.
- 2 NADH + 2 Oxidizedferredoxin + Crotonyl-CoA => 2 NAD + Butyryl-CoA + 2 Reducedferredoxin in the cytosol. Butyryl-CoA dehydrogenase (Etf complex) (EC 1.3.1.109), encoded by AAVN02000002_1_30.

L-glutamate biosynthesis III
- H2O + NADP + L-Glutamate <=> H+ + NADPH + 2-Oxoglutarate + NH3 in the cytosol. L-Glutamate:NADP+ oxidoreductase (deaminating) (EC 1.4.1.3, 1.4.1.4), encoded by ((AAVN02000002_1_298 or AAVN02000004_1_115 or AAVN02000005_1_80 or AAVN02000008_1_65) and AAVN02000005_1_79) or AAVN02000001_1_161.

L-alanine biosynthesis II
- 2-Oxoglutarate + L-Alanine <=> L-Glutamate + Pyruvate in the cytosol. L-Alanine:2-oxoglutarate aminotransferase (EC 2.6.1.2), encoded by AAVN02000002_1_67.

PWY-8189
- 2-Oxoglutarate + L-Alanine <=> L-Glutamate + Pyruvate in the cytosol. L-Alanine:2-oxoglutarate aminotransferase (EC 2.6.1.2), encoded by AAVN02000002_1_67.
- H+ + CO2 + Acetyl-CoA + 2 Reducedferredoxin <=> Pyruvate + CoA + 2 Oxidizedferredoxin in the cytosol. pyruvate ferredoxin oxidoreductase (EC 1.2.7.1), no gene assigned.

trans-4-hydroxy-L-proline degradation II
- H2O + NADP + 2,5-Dioxopentanoate <=> 2 H+ + NADPH + 2-Oxoglutarate in the cytosol. 2,5-dioxopentanoate:NADP+ 5-oxidoreductase (EC 1.2.1.3), encoded by AAVN02000002_1_54 or AAVN02000011_1_64.

L-arabinose degradation III
- H2O + NADP + 2,5-Dioxopentanoate <=> 2 H+ + NADPH + 2-Oxoglutarate in the cytosol. 2,5-dioxopentanoate:NADP+ 5-oxidoreductase (EC 1.2.1.3), encoded by AAVN02000002_1_54 or AAVN02000011_1_64.
- L-Arabinonate => H2O + 2-Dehydro-3-deoxy-L-pentonate in the cytosol. L-Arabinonate hydro-lyase (EC 4.2.1.25), encoded by AAVN02000002_1_291.

D-galacturonate degradation II
- H2O + NADP + 2,5-Dioxopentanoate <=> 2 H+ + NADPH + 2-Oxoglutarate in the cytosol. 2,5-dioxopentanoate:NADP+ 5-oxidoreductase (EC 1.2.1.3), encoded by AAVN02000002_1_54 or AAVN02000011_1_64.

D-galactarate degradation II
- H2O + NADP + 2,5-Dioxopentanoate <=> 2 H+ + NADPH + 2-Oxoglutarate in the cytosol. 2,5-dioxopentanoate:NADP+ 5-oxidoreductase (EC 1.2.1.3), encoded by AAVN02000002_1_54 or AAVN02000011_1_64.
- D-Mucic acid => H2O + 5-Dehydro-4-deoxy-D-glucarate in the cytosol. galactarate hydro-lyase (5-dehydro-4-deoxy-D-glucarate-forming) (EC 4.2.1.42), encoded by AAVN02000002_1_307.

D-glucarate degradation II
- H2O + NADP + 2,5-Dioxopentanoate <=> 2 H+ + NADPH + 2-Oxoglutarate in the cytosol. 2,5-dioxopentanoate:NADP+ 5-oxidoreductase (EC 1.2.1.3), encoded by AAVN02000002_1_54 or AAVN02000011_1_64.

D-glucuronate degradation II
- H2O + NADP + 2,5-Dioxopentanoate <=> 2 H+ + NADPH + 2-Oxoglutarate in the cytosol. 2,5-dioxopentanoate:NADP+ 5-oxidoreductase (EC 1.2.1.3), encoded by AAVN02000002_1_54 or AAVN02000011_1_64.

L-lyxonate degradation
- H2O + NADP + 2,5-Dioxopentanoate <=> 2 H+ + NADPH + 2-Oxoglutarate in the cytosol. 2,5-dioxopentanoate:NADP+ 5-oxidoreductase (EC 1.2.1.3), encoded by AAVN02000002_1_54 or AAVN02000011_1_64.

D-xylose degradation V
- H2O + NADP + 2,5-Dioxopentanoate <=> 2 H+ + NADPH + 2-Oxoglutarate in the cytosol. 2,5-dioxopentanoate:NADP+ 5-oxidoreductase (EC 1.2.1.3), encoded by AAVN02000002_1_54 or AAVN02000011_1_64.
- D-Xylonate => H2O + 2-Dehydro-3-deoxy-D-xylonate in the cytosol. D-Xylonate hydro-lyase (EC 4.2.1.82), encoded by AAVN02000002_1_291.

oxalate degradation IV
- 2 H+ + O2 + Oxalate => H2O2 + 2 CO2 in the cytosol. oxalate:oxygen oxidoreductase (EC 1.2.3.4), encoded by AAVN02000004_1_128 or AAVN02000007_1_105.

UDP-alpha-D-glucuronate biosynthesis (from UDP-glucose)
- H2O + 2 NAD + UDP-glucose <=> 3 H+ + 2 NADH + UDPglucuronate in the cytosol. UDP-glucose:NAD+ 6-oxidoreductase (EC 1.1.1.22), encoded by AAVN02000001_1_1.

teichuronic acid biosynthesis (B. subtilis 168)
- H2O + 2 NAD + UDP-glucose <=> 3 H+ + 2 NADH + UDPglucuronate in the cytosol. UDP-glucose:NAD+ 6-oxidoreductase (EC 1.1.1.22), encoded by AAVN02000001_1_1.
- UDP-N-acetylglucosamine <=> UDP-N-acetyl-D-galactosamine in the cytosol. UDP-N-acetyl-D-glucosamine 4-epimerase (EC 5.1.3.7), encoded by AAVN02000009_1_21.

glycine degradation (Stickland reaction)
- ATP + Acetate <=> ADP + Acetylphosphate in the cytosol. ATP:acetate phosphotransferase (EC 2.7.2.1), encoded by AAVN02000001_1_336 or AAVN02000001_1_337.
- ATP + Propionate <=> ADP + Propionyl phosphate in the cytosol. ATP:propanoate phosphotransferase (EC 2.7.2.15, 2.7.2.1), encoded by AAVN02000001_1_336 or AAVN02000001_1_337.

CO2 fixation into oxaloacetate (anaplerotic)
- H2O + CO2 + Phosphoenolpyruvate => Phosphate + H+ + Oxaloacetate in the cytosol. phosphate:oxaloacetate carboxy-lyase (adding phosphate;phosphoenolpyruvate-forming) (EC 4.1.1.31), encoded by AAVN02000002_1_324.

glycine biosynthesis III
- L-Alanine + Glyoxalate => Pyruvate + Glycine in the cytosol. L-Alanine:glyoxylate aminotransferase (EC 2.6.1.44), encoded by AAVN02000003_1_126.

UDP-N-acetyl-D-galactosamine biosynthesis I
- UDP-N-acetylglucosamine <=> UDP-N-acetyl-D-galactosamine in the cytosol. UDP-N-acetyl-D-glucosamine 4-epimerase (EC 5.1.3.7), encoded by AAVN02000009_1_21.

ectoine biosynthesis
- ATP + L-Aspartate <=> ADP + 4-Phospho-L-aspartate in the cytosol. ATP:L-aspartate 4-phosphotransferase (EC 2.7.2.4), encoded by AAVN02000003_1_63.
- Phosphate + NADP + L-Aspartate4-semialdehyde <=> H+ + NADPH + 4-Phospho-L-aspartate in the cytosol. L-Aspartate-4-semialdehyde:NADP+ oxidoreductase (phosphorylating) (EC 1.2.1.11), encoded by AAVN02000003_1_64.

spermidine biosynthesis II
- ATP + L-Aspartate <=> ADP + 4-Phospho-L-aspartate in the cytosol. ATP:L-aspartate 4-phosphotransferase (EC 2.7.2.4), encoded by AAVN02000003_1_63.
- Phosphate + NADP + L-Aspartate4-semialdehyde <=> H+ + NADPH + 4-Phospho-L-aspartate in the cytosol. L-Aspartate-4-semialdehyde:NADP+ oxidoreductase (phosphorylating) (EC 1.2.1.11), encoded by AAVN02000003_1_64.

PWY-6559-2
- ATP + L-Aspartate <=> ADP + 4-Phospho-L-aspartate in the cytosol. ATP:L-aspartate 4-phosphotransferase (EC 2.7.2.4), encoded by AAVN02000003_1_63.
- Phosphate + NADP + L-Aspartate4-semialdehyde <=> H+ + NADPH + 4-Phospho-L-aspartate in the cytosol. L-Aspartate-4-semialdehyde:NADP+ oxidoreductase (phosphorylating) (EC 1.2.1.11), encoded by AAVN02000003_1_64.

norspermidine biosynthesis
- ATP + L-Aspartate <=> ADP + 4-Phospho-L-aspartate in the cytosol. ATP:L-aspartate 4-phosphotransferase (EC 2.7.2.4), encoded by AAVN02000003_1_63.
- Phosphate + NADP + L-Aspartate4-semialdehyde <=> H+ + NADPH + 4-Phospho-L-aspartate in the cytosol. L-Aspartate-4-semialdehyde:NADP+ oxidoreductase (phosphorylating) (EC 1.2.1.11), encoded by AAVN02000003_1_64.

grixazone biosynthesis
- ATP + L-Aspartate <=> ADP + 4-Phospho-L-aspartate in the cytosol. ATP:L-aspartate 4-phosphotransferase (EC 2.7.2.4), encoded by AAVN02000003_1_63.
- Phosphate + NADP + L-Aspartate4-semialdehyde <=> H+ + NADPH + 4-Phospho-L-aspartate in the cytosol. L-Aspartate-4-semialdehyde:NADP+ oxidoreductase (phosphorylating) (EC 1.2.1.11), encoded by AAVN02000003_1_64.

L-methionine biosynthesis IV
- ATP + L-Aspartate <=> ADP + 4-Phospho-L-aspartate in the cytosol. ATP:L-aspartate 4-phosphotransferase (EC 2.7.2.4), encoded by AAVN02000003_1_63.
- Phosphate + NADP + L-Aspartate4-semialdehyde <=> H+ + NADPH + 4-Phospho-L-aspartate in the cytosol. L-Aspartate-4-semialdehyde:NADP+ oxidoreductase (phosphorylating) (EC 1.2.1.11), encoded by AAVN02000003_1_64.

platensimycin biosynthesis
- ATP + L-Aspartate <=> ADP + 4-Phospho-L-aspartate in the cytosol. ATP:L-aspartate 4-phosphotransferase (EC 2.7.2.4), encoded by AAVN02000003_1_63.
- Phosphate + NADP + L-Aspartate4-semialdehyde <=> H+ + NADPH + 4-Phospho-L-aspartate in the cytosol. L-Aspartate-4-semialdehyde:NADP+ oxidoreductase (phosphorylating) (EC 1.2.1.11), encoded by AAVN02000003_1_64.

cremeomycin biosynthesis
- ATP + L-Aspartate <=> ADP + 4-Phospho-L-aspartate in the cytosol. ATP:L-aspartate 4-phosphotransferase (EC 2.7.2.4), encoded by AAVN02000003_1_63.
- Phosphate + NADP + L-Aspartate4-semialdehyde <=> H+ + NADPH + 4-Phospho-L-aspartate in the cytosol. L-Aspartate-4-semialdehyde:NADP+ oxidoreductase (phosphorylating) (EC 1.2.1.11), encoded by AAVN02000003_1_64.

L-asparagine biosynthesis I
- ATP + NH3 + L-Aspartate => PPi + 2 H+ + AMP + L-Asparagine in the cytosol. L-Aspartate:ammonia ligase (AMP-forming) (EC 6.3.5.4), encoded by AAVN02000003_1_128.
- H2O + ATP + L-Glutamine + L-Aspartate => PPi + 2 H+ + L-Glutamate + AMP + L-Asparagine in the cytosol. L-aspartate:L-glutamine amido-ligase (AMP-forming) (EC 6.3.5.4), encoded by AAVN02000003_1_128.

L-asparagine biosynthesis II
- ATP + NH3 + L-Aspartate => PPi + 2 H+ + AMP + L-Asparagine in the cytosol. L-Aspartate:ammonia ligase (AMP-forming) (EC 6.3.5.4), encoded by AAVN02000003_1_128.

PWY-8402
- H2O + L-Asparagine => NH3 + L-Aspartate in the cytosol. L-Asparagine amidohydrolase (EC 3.5.1.38, 3.5.1.1), no gene assigned.

PWY-8419
- L-Aspartate => NH3 + Fumarate in the cytosol. L-Aspartate ammonia-lyase (EC 3.5.1.38, 3.5.1.1), no gene assigned.

PWY-8187
- H2O + L-Arginine => NH3 + Citrulline in the cytosol. L-Arginine iminohydrolase (EC 3.5.3.6), encoded by AAVN02000001_1_319 or AAVN02000001_1_321.
- Carbamoylphosphate + Ornithine => Phosphate + H+ + Citrulline in the cytosol. Carbamoyl-phosphate:L-ornithine carbamoyltransferase (EC 2.1.3.3), encoded by AAVN02000001_1_318 or AAVN02000002_1_130.

PWY4
- H2O + L-Arginine => NH3 + Citrulline in the cytosol. L-Arginine iminohydrolase (EC 3.5.3.6), encoded by AAVN02000001_1_319 or AAVN02000001_1_321.

D-cycloserine biosynthesis
- Acetyl-CoA + L-Serine => CoA + O-Acetyl-L-serine in the cytosol. acetyl-CoA:L-serine O-acetyltransferase (EC 2.3.1.30), encoded by AAVN02000007_1_36.

L-homophenylalanine biosynthesis
- 2-Oxoglutarate + L-Phenylalanine <=> L-Glutamate + Phenylpyruvate in the cytosol. L-Phenylalanine:2-oxoglutarate aminotransferase (EC 2.6.1.1, 2.6.1.57, 2.6.1.27), encoded by AAVN02000003_1_179 or AAVN02000007_1_8 or AAVN02000009_1_78.

pyruvate fermentation to lactate
- NAD + L-Lactate <=> H+ + Pyruvate + NADH in the cytosol. (S)-Lactate:NAD+ oxidoreductase (EC 1.1.1.27), encoded by AAVN02000001_1_368 or AAVN02000004_1_48.
- NAD + 3-Mercaptolactate <=> H+ + NADH + Mercaptopyruvate in the cytosol. 3-Mercaptolactate:NAD+ oxidoreductase (EC 1.1.1.27), encoded by AAVN02000001_1_368 or AAVN02000004_1_48.

jadomycin biosynthesis
- ATP + Acetyl-CoA + H2CO3 => Phosphate + H+ + ADP + Malonyl-CoA in the cytosol. Acetyl-CoA:carbon-dioxide ligase (ADP-forming) (EC 6.4.1.2), encoded by AAVN02000003_1_200 or AAVN02000003_1_201.

CDP-diacylglycerol biosynthesis I
- H+ + NADH + Glycerone-phosphate => NAD + Glycerol-3-phosphate in the cytosol. sn-Glycerol-3-phosphate:NAD+ 2-oxidoreductase (EC 1.1.1.94), encoded by AAVN02000010_1_68.
- H+ + NADPH + Glycerone-phosphate => NADP + Glycerol-3-phosphate in the cytosol. sn-Glycerol-3-phosphate:NADP+ 2-oxidoreductase (EC 1.1.1.94), encoded by AAVN02000010_1_68.

CDP-diacylglycerol biosynthesis III
- H+ + NADH + Glycerone-phosphate => NAD + Glycerol-3-phosphate in the cytosol. sn-Glycerol-3-phosphate:NAD+ 2-oxidoreductase (EC 1.1.1.94), encoded by AAVN02000010_1_68.
- H+ + NADPH + Glycerone-phosphate => NADP + Glycerol-3-phosphate in the cytosol. sn-Glycerol-3-phosphate:NADP+ 2-oxidoreductase (EC 1.1.1.94), encoded by AAVN02000010_1_68.

CDP-diacylglycerol biosynthesis II
- H+ + NADH + Glycerone-phosphate => NAD + Glycerol-3-phosphate in the cytosol. sn-Glycerol-3-phosphate:NAD+ 2-oxidoreductase (EC 1.1.1.94), encoded by AAVN02000010_1_68.
- H+ + NADPH + Glycerone-phosphate => NADP + Glycerol-3-phosphate in the cytosol. sn-Glycerol-3-phosphate:NADP+ 2-oxidoreductase (EC 1.1.1.94), encoded by AAVN02000010_1_68.

glycerol degradation I
- ATP + Glycerol => H+ + ADP + Glycerol-3-phosphate in the cytosol. ATP:glycerol 3-phosphotransferase (EC 2.7.1.30), encoded by AAVN02000007_1_96.
- Glycerol [cytosol] <=> Glycerol [extracellular space]. glycerol transport in/out via diffusion reversible, no gene assigned.

L-cysteine degradation III
- 2-Oxoglutarate + L-Cysteine <=> L-Glutamate + Mercaptopyruvate in the cytosol. L-Cysteine:2-oxoglutarate aminotransferase (EC 2.6.1.1, 2.6.1.57, 2.6.1.27), encoded by AAVN02000003_1_179 or AAVN02000007_1_8 or AAVN02000009_1_78.

PWY3
- H2O + Cys-Gly => Glycine + L-Cysteine in the cytosol. L-cysteinylglycine dipeptidase (EC 3.4.13.18), encoded by AAVN02000003_1_146.

putrescine degradation I
- 2 H+ + NADH + beta-Alanine <=> H2O + NAD + 3-Aminopropanal in the cytosol. 3-aminopropanal:NAD+ oxidoreductase (EC 1.2.1.3), encoded by AAVN02000002_1_54 or AAVN02000011_1_64.
- H2O + NAD + 4-Aminobutanal => 2 H+ + NADH + GABA in the cytosol. 4-aminobutanal:NAD+ 1-oxidoreductase (EC 1.2.1.3), encoded by AAVN02000002_1_54 or AAVN02000011_1_64.

putrescine degradation IV
- 2 H+ + NADH + beta-Alanine <=> H2O + NAD + 3-Aminopropanal in the cytosol. 3-aminopropanal:NAD+ oxidoreductase (EC 1.2.1.3), encoded by AAVN02000002_1_54 or AAVN02000011_1_64.
- H2O + NAD + 4-Aminobutanal => 2 H+ + NADH + GABA in the cytosol. 4-aminobutanal:NAD+ 1-oxidoreductase (EC 1.2.1.3), encoded by AAVN02000002_1_54 or AAVN02000011_1_64.

putrescine degradation V
- 2 H+ + NADH + beta-Alanine <=> H2O + NAD + 3-Aminopropanal in the cytosol. 3-aminopropanal:NAD+ oxidoreductase (EC 1.2.1.3), encoded by AAVN02000002_1_54 or AAVN02000011_1_64.
- H2O + NAD + 4-Aminobutanal => 2 H+ + NADH + GABA in the cytosol. 4-aminobutanal:NAD+ 1-oxidoreductase (EC 1.2.1.3), encoded by AAVN02000002_1_54 or AAVN02000011_1_64.

L-lysine degradation X
- 2 H+ + NADH + beta-Alanine <=> H2O + NAD + 3-Aminopropanal in the cytosol. 3-aminopropanal:NAD+ oxidoreductase (EC 1.2.1.3), encoded by AAVN02000002_1_54 or AAVN02000011_1_64.
- H2O + NAD + 4-Aminobutanal => 2 H+ + NADH + GABA in the cytosol. 4-aminobutanal:NAD+ 1-oxidoreductase (EC 1.2.1.3), encoded by AAVN02000002_1_54 or AAVN02000011_1_64.

L-lysine degradation I
- 2 H+ + NADH + beta-Alanine <=> H2O + NAD + 3-Aminopropanal in the cytosol. 3-aminopropanal:NAD+ oxidoreductase (EC 1.2.1.3), encoded by AAVN02000002_1_54 or AAVN02000011_1_64.
- H2O + NAD + 4-Aminobutanal => 2 H+ + NADH + GABA in the cytosol. 4-aminobutanal:NAD+ 1-oxidoreductase (EC 1.2.1.3), encoded by AAVN02000002_1_54 or AAVN02000011_1_64.